Phenylalanine metabolism in Streptococcus pneumoniae (strain Taiwan19F-14)
Subsystem of Path2Models BMID000000141024, a genome-scale metabolic model of Streptococcus pneumoniae (strain Taiwan19F-14). It holds 9 reactions and 6 genes.
The model assigns no subsystems; reactions are grouped by the KEGG pathway of their KEGG reaction, so a group may be only a fragment of its pathway. Arrows are two-way because the pipeline did not curate directions.

1. acetaldehyde:NAD+ oxidoreductase (CoA-acetylating), EC 1.2.1.10
   H(+) + NADH(2-) + acetyl-CoA(4-) <=> CoA + acetaldehyde + NAD(+)  (intracellular)
   Genes: SPT_2021 or MetaCyc_GI07_1967_MONOMER

2. (S)-3-hydroxyacyl-CoA:NAD+ oxidoreductase, EC 1.1.1.157, 1.1.1.35
   H(+) + NADH(2-) + 3-oxoadipyl-CoA(5-) <=> 3-hydroxyadipyl-CoA + NAD(+)  (intracellular)

3. Phenylethylalcohol:NAD+ oxidoreductase, EC 1.1.1.1, 1.1.1.90
   H(+) + NADH(2-) + phenylacetaldehyde <=> 2-phenylethanol + NAD(+)  (intracellular)
   Genes: MetaCyc_GI07_325_MONOMER or MetaCyc_GI07_1967_MONOMER

4. 2-oxepin-2(3H)-ylideneacetyl-CoA hydrolyase, EC 3.7.1.16
   H2O + oxepin-CoA <=> 3-oxo-5,6-dehydrosuberyl-CoA semialdehyde  (intracellular)

5. 3-oxo-5,6-dehydrosuberyl-CoA semialdehyde:NADP+ oxidoreductase, EC 1.17.1.7
   H2O + 3-oxo-5,6-dehydrosuberyl-CoA semialdehyde + NADP(+) <=> 2 H(+) + 3-oxo-5,6-dehydrosuberyl-CoA + NADPH  (intracellular)

6. 2-(1,2-epoxy-1,2-dihydrophenyl)acetyl-CoA isomerase, EC 5.3.3.18
   oxepin-CoA <=> 2-(1,2-epoxy-1,2-dihydrophenyl)acetyl-CoA  (intracellular)
   Genes: MetaCyc_GI07_448_MONOMER

7. phenylacetyl-CoA:oxygen oxidoreductase (1,2-epoxidizing), EC 1.14.13.149
   H2O + 2-(1,2-epoxy-1,2-dihydrophenyl)acetyl-CoA + NADP(+) <=> H(+) + dioxygen + phenylacetyl-CoA(4-) + NADPH  (intracellular)

8. Phenylacetate:CoA ligase, EC 6.2.1.-, 6.2.1.30
   diphosphate(3-) + AMP + phenylacetyl-CoA(4-) <=> CoA + ATP + phenylacetate  (intracellular)

9. L-Phenylalanine:2-oxoglutarate aminotransferase, EC 2.6.1.1, 2.6.1.24, 2.6.1.42, 2.6.1.5, 2.6.1.57, 2.6.1.58, 2.6.1.60, 2.6.1.7, 2.6.1.9
   2-oxoglutarate + L-phenylalanine <=> keto-phenylpyruvate + L-glutamate  (intracellular)
   Genes: MetaCyc_GI07_73_MONOMER or MetaCyc_GI07_1443_MONOMER

Genes: SPT_2021, MetaCyc_GI07_1967_MONOMER, MetaCyc_GI07_448_MONOMER, MetaCyc_GI07_73_MONOMER, MetaCyc_GI07_1443_MONOMER, MetaCyc_GI07_325_MONOMER